Tetracycline biosynthesis in Salmonella typhimurium (strain SL1344)
Subsystem of Path2Models BMID000000140711, a genome-scale metabolic model of Salmonella typhimurium (strain SL1344). It holds 1 reaction and 4 genes.
The model assigns no subsystems; reactions are grouped by the KEGG pathway of their KEGG reaction, so a group may be only a fragment of its pathway. Arrows are two-way because the pipeline did not curate directions.

1. Acetyl-CoA:carbon-dioxide ligase (ADP-forming) (MNXR358_i), EC 6.4.1.2
   H(+) + malonyl-CoA(5-) + ADP + phosphate <=> acetyl-CoA(4-) + ATP + bicarbonate  (intracellular)
   Genes: SL1344_0233 or SL1344_2335 or SL1344_3352 or SL1344_3353
   KEGG R00742